Fatty acid elongation in an organism or community that the file does not name
Subsystem of gapfilled_cpd15352_c0 (C-CoMP-STC/GEM-mit1002), a genome-scale metabolic model of an organism or community that the file does not name. It holds 15 reactions and 11 genes.
The model file names no subsystems; reactions are grouped by the subsystem or pathway that their identifiers have in BiGG, VMH, KEGG or MetaCyc, so a group may be only a fragment of its pathway.

1. Hexanoyl-CoA:acetyl-CoA C-acyltransferase (rxn03248_c0), EC 2.3.1.16
   Acetyl-CoA + Hexanoyl-CoA <-> CoA + 3-Oxooctanoyl-CoA  (cytosol)
   Genes: 1682 or 554 or 1247 or 1607

2. (S)-Hydroxydecanoyl-CoA hydro-lyase (rxn03245_c0), EC 4.2.1.17, 4.2.1.74
   (S)-Hydroxydecanoyl-CoA <-> H2O + (2E)-Decenoyl-CoA  (cytosol)
   Genes: 1273 or 555 or 2174 or 1681 or 1248 or 2481

3. (S)-3-Hydroxydodecanoyl-CoA hydro-lyase (rxn02911_c0), EC 4.2.1.17, 4.2.1.74
   (S)-3-Hydroxydodecanoyl-CoA <-> H2O + (2E)-Dodecenoyl-CoA  (cytosol)
   Genes: 1273 or 555 or 2174 or 1681 or 1248 or 2481

4. (S)-3-Hydroxyhexadecanoyl-CoA hydro-lyase (rxn03240_c0), EC 4.2.1.17, 4.2.1.74
   (S)-3-Hydroxyhexadecanoyl-CoA <-> H2O + (2E)-Hexadecenoyl-CoA  (cytosol)
   Genes: 1273 or 555 or 2174 or 1681 or 1248 or 2481

5. Octanoyl-CoA:acetyl-CoA C-acyltransferase (rxn02680_c0), EC 2.3.1.16
   Acetyl-CoA + Octanoyl-CoA <-> CoA + 3-Oxodecanoyl-CoA  (cytosol)
   Genes: 1682 or 554 or 1247 or 1682 or 554 or 1247 or 1607

6. myristoyl-CoA:acetylCoA C-myristoyltransferase (rxn02804_c0), EC 2.3.1.155, 2.3.1.16
   Acetyl-CoA + Myristoyl-CoA <-> CoA + 3-Oxopalmitoyl-CoA  (cytosol)
   Genes: 1682 or 554 or 1247 or 1607

7. (S)-3-Hydroxyhexadecanoyl-CoA:NAD+ oxidoreductase (rxn03239_c0), EC 1.1.1.211, 1.1.1.35
   NAD + (S)-3-Hydroxyhexadecanoyl-CoA <-> NADH + H+ + 3-Oxopalmitoyl-CoA  (cytosol)

8. (S)-Hydroxyoctanoyl-CoA hydro-lyase (rxn03247_c0), EC 4.2.1.17, 4.2.1.74
   (S)-Hydroxyoctanoyl-CoA <-> H2O + (2E)-Octenoyl-CoA  (cytosol)
   Genes: 1273 or 555 or 2174 or 1681 or 1248 or 2481

9. Decanoyl-CoA:acetyl-CoA C-acyltransferase (rxn03243_c0), EC 2.3.1.16
   Acetyl-CoA + Decanoyl-CoA <-> CoA + 3-Oxododecanoyl-CoA  (cytosol)
   Genes: 1682 or 554 or 1247 or 1682 or 554 or 1247 or 1607

10. (S)-Hydroxyhexanoyl-CoA:NAD+ oxidoreductase (rxn03249_c0), EC 1.1.1.211, 1.1.1.35
   NAD + (S)-Hydroxyhexanoyl-CoA <-> NADH + H+ + 3-Oxohexanoyl-CoA  (cytosol)
   Genes: 1681 or 1248 or 555

11. butanoyl-CoA:acetyl-CoA C-butanoyltransferase (rxn00874_c0), EC 2.3.1.16, 2.3.1.9
   Acetyl-CoA + Butyryl-CoA <-> CoA + 3-Oxohexanoyl-CoA  (cytosol)
   Genes: 1682 or 554 or 1247 or 1682 or 1607

12. Palmitoyl-CoA hydrolase (rxn00943_c0), EC 3.1.2.2, 3.1.2.22
   H2O + Palmitoyl-CoA -> CoA + H+ + Palmitate  (cytosol)
   Genes: 1938

13. (S)-3-Hydroxytetradecanoyl-CoA hydro-lyase (rxn03241_c0), EC 4.2.1.17, 4.2.1.74
   (S)-3-Hydroxytetradecanoyl-CoA <-> H2O + (2E)-Tetradecenoyl-CoA  (cytosol)
   Genes: 1273 or 555 or 2174 or 1681 or 1248 or 2481

14. (S)-Hydroxyhexanoyl-CoA hydro-lyase (rxn03250_c0), EC 4.2.1.-, 4.2.1.17, 4.2.1.74
   (S)-Hydroxyhexanoyl-CoA <-> H2O + (2E)-Hexenoyl-CoA  (cytosol)
   Genes: 1273 or 555 or 2174 or 1681 or 1248 or 2481

15. Lauroyl-CoA:acetyl-CoA C-acyltransferase (rxn06510_c0), EC 2.3.1.16
   Acetyl-CoA + Lauroyl-CoA <-> CoA + 3-Oxotetradecanoyl-CoA  (cytosol)
   Genes: 1607 or 1682 or 554 or 1247 or 1682 or 554 or 1247